A KEGG organism pathway
Organism: Thermosynechococcus sp. CL-1 (Prokaryotes > Bacteria > Cyanobacteriota > Thermosynechococcus)
The steps and any description are KEGG's general ones. This genome's genes are matched to them by orthology.
Only part of this genome's gene assignments is listed here.

Interactions and regulation (reference wiring, genes placed by orthology)
lpxA activates KDO2-lipid A.

Genes
lpxA (FFX45_04530): UDP-N-acetylglucosamine acyltransferase [K00677; EC 2.3.1.129]
lpxA (FFX45_07470): UDP-N-acetylglucosamine acyltransferase [K00677; EC 2.3.1.129]
FFX45_07390: N-acetylmuramoyl-L-alanine amidase [K01448; EC 3.5.1.28]

Name of this pathway: Cationic antimicrobial peptide (CAMP) resistance - Thermosynechococcus sp. CL-1
KEGG pathway thec01503
Class: Human Diseases > Drug resistance: antimicrobial
